Pichia pastoris GEM model (Ampholyt/ppa-yli-comparison): Methanol Metabolism
Organism: Komagataella pastoris
9 reactions.

reaction | equation | compartment | EC | gene rule | PMID
SPODM: superoxide dismutase | 2 H+ + 2 Superoxide anion <=> Oxygen + H2O2 | cytosol | 1.15.1.1 | - | -
SPODMm: superoxide dismutase | 2 H+ + 2 Superoxide anion <=> H2O2 + Oxygen | mitochondria | 1.15.1.1 | - | -
CATp: catalase | 2 H2O2 <=> Oxygen + 2 H2O | peroxisome | 1.11.1.21, 1.11.1.6 | - | -
DHAK: Dihydroxyacetone kinase | ATP + Dihydroxyacetone <=> H+ + ADP + Dihydroxyacetone phosphate | cytosol | 2.7.1.29 | - | -
AOD: Alcohol oxidase | Oxygen + Methanol <=> H2O2 + Formaldehyde | peroxisome | - | - | -
DAS: Dihydroxyacetone synthase | Formaldehyde + D-Xylulose 5-phosphate <=> Glyceraldehyde 3-phosphate + Dihydroxyacetone | peroxisome | - | - | -
FALDH2: formaldehyde dehydrogenase | NAD+ + S-(Hydroxymethyl)glutathione <=> H+ + NADH + S-Formylglutathione | cytosol | 1.1.1, 1.1.1.284 | - | -
SFGTH: S-Formylglutathione hydralase | H2O + S-Formylglutathione <=> H+ + Reduced glutathione + Formate | cytosol | - | - | -
FALGTHLs: formaldehyde glutathione ligase (spontaneous) | Reduced glutathione + Formaldehyde <=> S-(Hydroxymethyl)glutathione | cytosol | 4.4.1.22 | - | -